Tyrosine metabolism - Amycolatopsis mediterranei RB
KEGG pathway amz00350
Organism: Amycolatopsis mediterranei RB (Prokaryotes > Bacteria > Actinomycetota > Amycolatopsis)
Genes are placed on KEGG's reference pathway by orthology. The organism may not use every step.
Class: Metabolism > Amino acid metabolism

Tyrosine degradation, tyrosine => homogentisate (module M00044, partly present):
(1) L-Tyrosine <=> 3-(4-Hydroxyphenyl)pyruvate. L-Tyrosine + 2-Oxoglutarate <=> 3-(4-Hydroxyphenyl)pyruvate + L-Glutamate (R00734, EC 2.6.1.9). Catalysed by histidinol-phosphate aminotransferase: hisC (B737_2229), hisC (B737_6943), hisC (B737_0268).
(2) 3-(4-Hydroxyphenyl)pyruvate => Homogentisate. 3-(4-Hydroxyphenyl)pyruvate + Oxygen <=> Homogentisate + CO2 (R02521, EC 1.13.11.27). Catalysed by 4-hydroxyphenylpyruvate dioxygenase: B737_7974.
(3) Homogentisate => 4-Maleylacetoacetate. Homogentisate + Oxygen <=> 4-Maleylacetoacetate (R02519, EC 1.13.11.5). Catalysed by homogentisate 1,2-dioxygenase: hmgA (B737_0155).
(4) 4-Maleylacetoacetate => 4-Fumarylacetoacetate. Reaction R03181. No gene is listed for this step.
(5) 4-Fumarylacetoacetate => Acetoacetate + Fumarate. Acetoacetate + Fumarate <=> 4-Fumarylacetoacetate + H2O (R01364, EC 3.7.1.2). Catalysed by fumarylacetoacetase: B737_2943.

Further reactions:
- Tyramine => 4-Hydroxyphenylacetaldehyde. Tyramine + H2O + Oxygen <=> 4-Hydroxyphenylacetaldehyde + Ammonia + Hydrogen peroxide (R02382, EC 1.4.3.4). Catalysed by monoamine oxidase: B737_3442.
- Maleylpyruvate <=> 3-Fumarylpyruvate (R03868, EC 5.2.1.4). Catalysed by maleylpyruvate isomerase: B737_0775.
- 4-Hydroxyphenylacetaldehyde => 4-Hydroxyphenylethanol. 4-Hydroxyphenylethanol + NAD+ <=> 4-Hydroxyphenylacetaldehyde + NADH + H+ (R04304, EC 1.1.1.90). Catalysed by aryl-alcohol dehydrogenase: B737_3235.
- L-Tyrosine => 3,4-Dihydroxy-L-phenylalanine. L-Tyrosine + Hydrogen peroxide <=> 3,4-Dihydroxy-L-phenylalanine + H2O (R12611, EC 1.11.2.6). Catalysed by L-tyrosine peroxygenase: B737_5460.
- Succinate semialdehyde => Succinate. Succinate semialdehyde + NAD+ + H2O <=> Succinate + NADH + H+ (R00713, EC 1.2.1.16). Catalysed by succinate-semialdehyde dehydrogenase / glutarate-semialdehyde dehydrogenase: gabD (B737_4062), gabD (B737_5834), gabD (B737_3795), gabD (B737_7759), gabD (B737_2449).
- Succinate semialdehyde => Succinate. Succinate semialdehyde + NADP+ + H2O <=> Succinate + NADPH + H+ (R00714, EC 1.2.1.16, 1.2.1.79). Catalysed by succinate-semialdehyde dehydrogenase / glutarate-semialdehyde dehydrogenase: gabD.
- Dopamine => 3,4-Dihydroxyphenylacetaldehyde. Dopamine + H2O + Oxygen <=> 3,4-Dihydroxyphenylacetaldehyde + Ammonia + Hydrogen peroxide (R04300, EC 1.4.3.4). Catalysed by monoamine oxidase: B737_3442.
- 3-Methoxytyramine => 3-Methoxy-4-hydroxyphenylacetaldehyde. 3-Methoxytyramine + H2O + Oxygen <=> 3-Methoxy-4-hydroxyphenylacetaldehyde + Hydrogen peroxide + Ammonia (R04890, EC 1.4.3.4). Catalysed by monoamine oxidase: B737_3442.
- L-Noradrenaline => 3,4-Dihydroxymandelaldehyde. L-Noradrenaline + H2O + Oxygen <=> 3,4-Dihydroxymandelaldehyde + Ammonia + Hydrogen peroxide (R02532, EC 1.4.3.4). Catalysed by monoamine oxidase: B737_3442.
- L-Normetanephrine => 3-Methoxy-4-hydroxyphenylglycolaldehyde. L-Normetanephrine + H2O + Oxygen <=> 3-Methoxy-4-hydroxyphenylglycolaldehyde + Ammonia + Hydrogen peroxide (R04893, EC 1.4.3.4). Catalysed by monoamine oxidase: B737_3442.
- L-Adrenaline => 3,4-Dihydroxymandelaldehyde. L-Adrenaline + H2O + Oxygen <=> 3,4-Dihydroxymandelaldehyde + Methylamine + Hydrogen peroxide (R02919, EC 1.4.3.4). Catalysed by monoamine oxidase: B737_3442.
- L-Metanephrine => 3-Methoxy-4-hydroxyphenylglycolaldehyde. L-Metanephrine + H2O + Oxygen <=> 3-Methoxy-4-hydroxyphenylglycolaldehyde + Hydrogen peroxide + Methylamine (R04894, EC 1.4.3.4). Catalysed by monoamine oxidase: B737_3442.
- 3,4-Dihydroxyphenylethyleneglycol <=> 3,4-Dihydroxymandelaldehyde. 3,4-Dihydroxyphenylethyleneglycol + NAD+ <=> 3,4-Dihydroxymandelaldehyde + NADH + H+ (R04880, EC 1.1.1.1). Catalysed by alcohol dehydrogenase, propanol-preferring: adh (B737_3411), adh (B737_3465).

Compounds on the reference map, across all species:
Pyruvate; Succinate; L-Tyrosine; Fumarate; Phenol; Acetoacetate; Succinate semialdehyde; 3,4-Dihydroxy-L-phenylalanine; Tyramine; Hydroquinone; Homogentisate; L-Noradrenaline; 2,5-Dihydroxybenzoate; 4-Hydroxyphenylacetate; L-Adrenaline; 4-Coumarate; Dopaquinone; 4-Maleylacetoacetate; 3,5-Diiodo-L-tyrosine; 4-Fumarylacetoacetate; 3,4-Dihydroxyphenylacetate; 3-(4-Hydroxyphenyl)pyruvate; Maleic acid; L-Dopachrome; Thyroxine; Rosmarinate; Maleylpyruvate; N-Methyltyramine; Triiodothyronine; 3-Fumarylpyruvate; 3-Iodo-L-tyrosine; 2-Oxohept-3-enedioate; 4-Chlorophenylacetate; Dopamine; 4-Hydroxyphenylacetaldehyde; (R)-3-(4-Hydroxyphenyl)lactate; 3,4-Dihydroxyphenylacetaldehyde; 3-(3,4-Dihydroxyphenyl)pyruvate; 5-Carboxy-2-oxohept-3-enedioate; 5,6-Dihydroxyindole-2-carboxylate; 5-Carboxymethyl-2-hydroxymuconate; 3-Amino-3-(4-hydroxyphenyl)propanoate; 2-Hydroxy-5-carboxymethylmuconate semialdehyde; 4-(L-Alanin-3-yl)-2-hydroxy-cis,cis-muconate 6-semialdehyde; 5-(L-Alanin-3-yl)-2-hydroxy-cis,cis-muconate 6-semialdehyde; 4-Hydroxyphenylacetyl-CoA; 2-Hydroxy-3-(4-hydroxyphenyl)propenoate; 3,4-Dihydroxyphenylethyleneglycol; 3,4-Dihydroxymandelaldehyde; 5,6-Dihydroxyindole; Indole-5,6-quinone; 3,4-Dihydroxymandelate; 3-Methoxy-4-hydroxyphenylacetaldehyde; Homovanillate; 3-Methoxy-4-hydroxyphenylglycolaldehyde; 3-Methoxy-4-hydroxymandelate; Gentisate aldehyde; 3-Methoxytyramine; L-Metanephrine; L-Normetanephrine; 3-Hydroxyphenylacetate; 3-Methoxy-4-hydroxyphenylethyleneglycol; 4-Hydroxyphenylacetylglutamic acid; p-Hydroxyphenylacetylglycine; 2-Hydroxyhepta-2,4-dienedioate; 2-Carboxy-2,3-dihydro-5,6-dihydroxyindole; 4-Hydroxyphenylethanol; Salidroside; Stizolobate; Stizolobinate; Hordenine; 2,4-Dihydroxyhept-2-enedioate; 3,4-Dihydroxyphenylpropanoate; Cysteinyldopa; Phaeomelanin; Eumelanin; 5,6-Indolequinone-2-carboxylic acid; (R)-3-(3,4-Dihydroxyphenyl)lactate

Related pathways:
- Citrate cycle (TCA cycle); Phenylalanine metabolism; Phenylalanine, tyrosine and tryptophan biosynthesis; Pyruvate metabolism; Dioxin degradation; Butanoate metabolism
